One subsystem of Pre-synaptic neuron GSMM (SchroederLabWSU/ecMMU1868-TPS), a genome-scale metabolic model of Mus musculus: 488 reactions and 114 genes (part 1 of 3).

reaction | equation | compartment | EC | gene rule | PMID
Adenylate kinase | AMP + ATP + 0.0094158 prot_Q9D2H2 -> 2 ADP | cytoplasm | 2.7.4.3 | Ak7 | -
Adenylate kinase | AMP + ATP + 0.524143 prot_A0A0A6YXW8 -> 2 ADP | cytoplasm | 2.7.4.3 | Ak1 | -
Adenylate kinase | AMP + ATP + 21.0008 prot_A0A0G2JGN7 -> 2 ADP | cytoplasm | 2.7.4.3 | Ak5 | -
Adenylate kinase | AMP + ATP + 0.0362685 prot_F7BP55 -> 2 ADP | cytoplasm | 2.7.4.3 | Ak2 | -
Adenylate kinase (reversible) | 2 ADP + 0.0094158 prot_Q9D2H2 -> AMP + ATP | cytoplasm | 2.7.4.3 | Ak7 | -
Adenylate kinase (reversible) | 2 ADP + 0.883544 prot_A0A0A6YXW8 -> AMP + ATP | cytoplasm | 2.7.4.3 | Ak1 | -
Adenylate kinase (reversible) | 2 ADP + 33.0218 prot_A0A0G2JGN7 -> AMP + ATP | cytoplasm | 2.7.4.3 | Ak5 | -
Adenylate kinase (reversible) | 2 ADP + 0.0318818 prot_F7BP55 -> AMP + ATP | cytoplasm | 2.7.4.3 | Ak2 | -
Adenylate kinase  mitochondrial | AMP [mitochondrion] + ATP [mitochondrion] + 0.142849 prot_A2ARF5 [cytoplasm] -> 2 ADP [mitochondrion] | several | 2.7.4.3 | Ak4 | -
Adenylate kinase  mitochondrial | AMP [mitochondrion] + ATP [mitochondrion] + 0.0362685 prot_F7BP55 [cytoplasm] -> 2 ADP [mitochondrion] | several | 2.7.4.3 | Ak2 | -
Adenylate kinase  mitochondrial (reversible) | 2 ADP [mitochondrion] + 0.132957 prot_A2ARF5 [cytoplasm] -> AMP [mitochondrion] + ATP [mitochondrion] | several | 2.7.4.3 | Ak4 | -
Adenylate kinase  mitochondrial (reversible) | 2 ADP [mitochondrion] + 0.0318818 prot_F7BP55 [cytoplasm] -> AMP [mitochondrion] + ATP [mitochondrion] | several | 2.7.4.3 | Ak2 | -
Adenylate cyclase | ATP + 0.0826934 prot_A0A2I3BQ20 -> 3,5-Cyclic Adenosine Monophosphate + Diphosphate | cytoplasm | 4.6.1.1 | Adcy6 | -
3',5'-cyclic-nucleotide phosphodiesterase | 3,5-Cyclic Adenosine Monophosphate + H2O + 0.0367946 prot_B2RR84 -> AMP + H+ | cytoplasm | 3.1.4.17, 3.1.4.53 | Pde3a | -
3',5'-cyclic-nucleotide phosphodiesterase | 3,5-Cyclic Adenosine Monophosphate + H2O + 0.0179992 prot_Q3UQ25 -> AMP + H+ | cytoplasm | 3.1.4.17, 3.1.4.53 | Pde3b | -
3',5'-cyclic-nucleotide phosphodiesterase | 3,5-Cyclic Adenosine Monophosphate + H2O + 0.00244353 prot_B2LYU5 -> AMP + H+ | cytoplasm | 3.1.4.17, 3.1.4.53 | Pde10a | -
3',5'-cyclic-nucleotide phosphodiesterase | 3,5-Cyclic Adenosine Monophosphate + H2O + 1.18934 prot_O70285 -> AMP + H+ | cytoplasm | 3.1.4.17, 3.1.4.53 | Pde4a | -
3',5'-cyclic-nucleotide phosphodiesterase | 3,5-Cyclic Adenosine Monophosphate + H2O + 0.0314291 prot_A0A1B0GRJ9 -> AMP + H+ | cytoplasm | 3.1.4.17, 3.1.4.53 | Pde2a | -
3',5'-cyclic-nucleotide phosphodiesterase | 3,5-Cyclic Adenosine Monophosphate + H2O + 2.1284 prot_Q9QXQ1 -> AMP + H+ | cytoplasm | 3.1.4.17, 3.1.4.53 | Pde7b | -
3',5'-cyclic-nucleotide phosphodiesterase | 3,5-Cyclic Adenosine Monophosphate + H2O + 6.64956 prot_P0C1Q2 -> AMP + H+ | cytoplasm | 3.1.4.17, 3.1.4.53 | Pde11a | -
3',5'-cyclic-nucleotide phosphodiesterase | 3,5-Cyclic Adenosine Monophosphate + H2O + 1.64697 prot_Q3UUK9 -> AMP + H+ | cytoplasm | 3.1.4.17, 3.1.4.53 | Pde8b | -
3',5'-cyclic-nucleotide phosphodiesterase | 3,5-Cyclic Adenosine Monophosphate + H2O + 1.91235 prot_B1AWD1 -> AMP + H+ | cytoplasm | 3.1.4.17, 3.1.4.53 | Pde4b | -
3',5'-cyclic-nucleotide phosphodiesterase | 3,5-Cyclic Adenosine Monophosphate + H2O + 3.86281 prot_O88502 -> AMP + H+ | cytoplasm | 3.1.4.17, 3.1.4.53 | Pde8a | -
3',5'-cyclic-nucleotide phosphodiesterase | 3,5-Cyclic Adenosine Monophosphate + H2O + 0.0254981 prot_Q01065 -> AMP + H+ | cytoplasm | 3.1.4.17, 3.1.4.53 | Pde1b | -
3',5'-cyclic-nucleotide phosphodiesterase | 3,5-Cyclic Adenosine Monophosphate + H2O + 2.17604 prot_P70453 -> AMP + H+ | cytoplasm | 3.1.4.17, 3.1.4.53 | Pde7a | -
3',5'-cyclic-nucleotide phosphodiesterase | 3,5-Cyclic Adenosine Monophosphate + H2O + 0.775871 prot_D3Z2G1 -> AMP + H+ | cytoplasm | 3.1.4.17, 3.1.4.53 | Pde4c | -
3',5'-cyclic-nucleotide phosphodiesterase | 3,5-Cyclic Adenosine Monophosphate + H2O + 0.0334374 prot_Q64338 -> AMP + H+ | cytoplasm | 3.1.4.17, 3.1.4.53 | Pde1c | -
3',5'-cyclic-nucleotide phosphodiesterase | 3,5-Cyclic Adenosine Monophosphate + H2O + 0.991086 prot_O70286 -> AMP + H+ | cytoplasm | 3.1.4.17, 3.1.4.53 | Pde4d | -
3',5'-cyclic-nucleotide phosphodiesterase | 3,5-Cyclic Adenosine Monophosphate + H2O + 0.0259649 prot_Q61481 -> AMP + H+ | cytoplasm | 3.1.4.17, 3.1.4.53 | Pde1a | -
Adenylate cyclase | ATP + 36049.4 prot_P84309 -> 3,5-Cyclic Adenosine Monophosphate + Diphosphate | cytoplasm | 4.6.1.1 | Adcy5 | -
Adenylate cyclase | ATP + 0.616877 prot_A0A0A6YXI1 -> 3,5-Cyclic Adenosine Monophosphate + Diphosphate | cytoplasm | 4.6.1.1 | Adcy10 | -
Adenylate cyclase | ATP + 33426.1 prot_B8JK56 -> 3,5-Cyclic Adenosine Monophosphate + Diphosphate | cytoplasm | 4.6.1.1 | Adcy3 | -
Adenylate cyclase | ATP + 35411 prot_A0A2I3BQ46 -> 3,5-Cyclic Adenosine Monophosphate + Diphosphate | cytoplasm | 4.6.1.1 | Adcy8 | -
Adenylate cyclase | ATP + 32109.2 prot_Q3V1Q3 -> 3,5-Cyclic Adenosine Monophosphate + Diphosphate | cytoplasm | 4.6.1.1 | Adcy2 | -
Adenylate cyclase | ATP + 31796.2 prot_P51829 -> 3,5-Cyclic Adenosine Monophosphate + Diphosphate | cytoplasm | 4.6.1.1 | Adcy7 | -
Adenylate cyclase | ATP + 31968.5 prot_O88444 -> 3,5-Cyclic Adenosine Monophosphate + Diphosphate | cytoplasm | 4.6.1.1 | Adcy1 | -
Adenylate cyclase | ATP + 2.09233 prot_A0A2I3BPD6 -> 3,5-Cyclic Adenosine Monophosphate + Diphosphate | cytoplasm | 4.6.1.1 | Adcy4 | -
Adenylate cyclase | ATP + 32231.6 prot_E9Q706 -> 3,5-Cyclic Adenosine Monophosphate + Diphosphate | cytoplasm | 4.6.1.1 | Adcy9 | -
Adenosine kinase, mitochondria | Adenosine [mitochondrion] + ATP [mitochondrion] + 0.912804 prot_standard [cytoplasm] -> ADP [mitochondrion] + AMP [mitochondrion] + H+ [mitochondrion] | several | 2.7.1.20, 2.7.1.74 | - | -
ADPmannose diphosphatase | Adenosine-5'-Diphosphate-D-Mannose + H2O + 0.3169 prot_A2ATT5 -> AMP + 2 H+ + D-Mannose 1-Phosphate | cytoplasm | 3.6.1.21 | Nudt5 | -
ADPribose diphosphatase | Adenosine-5'-Diphosphate-Ribose + H2O + 0.3169 prot_A2ATT5 -> AMP + 2 H+ + Alpha-D-Ribose 5-Phosphate | cytoplasm | 3.6.1.13 | Nudt5 | -
Adenosine monophosphate deaminase | AMP + H2O + H+ + 0.00299339 prot_Q9DBT5 -> Inosine-5'-Monophosphate + Ammonium | cytoplasm | 3.5.4.17, 3.5.4.6 | Ampd2 | -
Adenylosuccinate synthase | L-Aspartate + GTP + Inosine-5'-Monophosphate + 1.60602 prot_Q8C909 -> N6-(1,2-Dicarboxyethyl)-Adenosine Monophosphate + GDP + 2 H+ + Orthophosphate | cytoplasm | 6.3.4.4 | Adss2 | -
Adenylsuccinate lyase | N6-(1,2-Dicarboxyethyl)-Adenosine Monophosphate + 0.124204 prot_A0A0G2JFL8 -> AMP + Fumarate | cytoplasm | 4.3.2.2 | Adsl | -
Adentylate kinase (GTP) (reversible) | ADP + GDP + 33.0218 prot_A0A0G2JGN7 -> AMP + GTP | cytoplasm | 2.7.4.10, 2.7.4.4 | Ak5 | -
Adentylate kinase (GTP) | AMP + GTP + 21.0008 prot_A0A0G2JGN7 -> ADP + GDP | cytoplasm | 2.7.4.10, 2.7.4.4 | Ak5 | -
Cytidylate kinase (CMP)(GTP) (reversible) | Cytidine-5'-DIphosphate + GDP + 51.6969 prot_A0A0G2JGN7 -> Cytidine 5'-Monophosphate + GTP | cytoplasm | - | Ak5 | -
Adenylate kinase | Cytidine 5'-Monophosphate + Cytidine-5'-Triphosphate + 0.0262334 prot_D6RIL5 -> 2 Cytidine-5'-DIphosphate | cytoplasm | - | Cmpk1 | -
Adenylate kinase (reversible) | 2 Cytidine-5'-DIphosphate + 0.0250332 prot_D6RIL5 -> Cytidine 5'-Monophosphate + Cytidine-5'-Triphosphate | cytoplasm | - | Cmpk1 | -
Cytidylate kinase (CMP) | ATP + Cytidine 5'-Monophosphate + 0.0262334 prot_D6RIL5 -> ADP + Cytidine-5'-DIphosphate | cytoplasm | 2.7.4.14, 2.7.4.25 | Cmpk1 | -
Cytidylate kinase (CMP,dGTP) (reversible) | Cytidine-5'-DIphosphate + Deoxyguanosine-5'-Diphosphate + 0.0250332 prot_D6RIL5 -> Cytidine 5'-Monophosphate + Deoxyguanosine-5'-Triphosphate | cytoplasm | - | Cmpk1 | -
Cytidylate kinase (CMP,dGTP) | Cytidine 5'-Monophosphate + Deoxyguanosine-5'-Triphosphate + 0.0262334 prot_D6RIL5 -> Cytidine-5'-DIphosphate + Deoxyguanosine-5'-Diphosphate | cytoplasm | - | Cmpk1 | -
Cytidylate kinase (CMP) (reversible) | ADP + Cytidine-5'-DIphosphate + 0.0250332 prot_D6RIL5 -> ATP + Cytidine 5'-Monophosphate | cytoplasm | 2.7.4.14, 2.7.4.25 | Cmpk1 | -
Cytidylate kinase (CMP)(GTP) | Cytidine 5'-Monophosphate + GTP + 34.1735 prot_A0A0G2JGN7 -> Cytidine-5'-DIphosphate + GDP | cytoplasm | - | Ak5 | -
Adenylate kinase (reversible) | Cytidine-5'-DIphosphate + Deoxycytidine-5'-Diphosphate + 0.0250332 prot_D6RIL5 -> Cytidine-5'-Triphosphate + Deoxycytidylic Acid | cytoplasm | - | Cmpk1 | -
Adenylate kinase | Cytidine-5'-Triphosphate + Deoxycytidylic Acid + 0.0297953 prot_D6RIL5 -> Cytidine-5'-DIphosphate + Deoxycytidine-5'-Diphosphate | cytoplasm | - | Cmpk1 | -
Cytidylate kinase (CMP,UTP) (reversible) | Cytidine-5'-DIphosphate + 0.0250332 prot_D6RIL5 + Uridine Diphosphate -> Cytidine 5'-Monophosphate + Uridine-5'-TrIphosphate | cytoplasm | - | Cmpk1 | -
Cytidylate kinase (CMP,UTP) | Cytidine 5'-Monophosphate + 0.0262334 prot_D6RIL5 + Uridine-5'-TrIphosphate -> Cytidine-5'-DIphosphate + Uridine Diphosphate | cytoplasm | - | Cmpk1 | -
Cytidylate kinase (CMP,dATP) (reversible) | Cytidine-5'-DIphosphate + Deoxyadenosine Diphosphate + 0.0250332 prot_D6RIL5 -> Cytidine 5'-Monophosphate + Deoxyadenosine Triphosphate | cytoplasm | - | Cmpk1 | -
Cytidylate kinase (CMP,dATP) | Cytidine 5'-Monophosphate + Deoxyadenosine Triphosphate + 0.0262334 prot_D6RIL5 -> Cytidine-5'-DIphosphate + Deoxyadenosine Diphosphate | cytoplasm | - | Cmpk1 | -
Cytidylate kinase (CMP,dCTP) (reversible) | Cytidine-5'-DIphosphate + Deoxycytidine-5'-Diphosphate + 0.0250332 prot_D6RIL5 -> Cytidine 5'-Monophosphate + Deoxycytidine-5'-Triphosphate | cytoplasm | - | Cmpk1 | -
Cytidylate kinase (CMP,dCTP) | Cytidine 5'-Monophosphate + Deoxycytidine-5'-Triphosphate + 0.0262334 prot_D6RIL5 -> Cytidine-5'-DIphosphate + Deoxycytidine-5'-Diphosphate | cytoplasm | - | Cmpk1 | -
Nucleoside-diphosphate kinase (ATP:CDP) | ATP + Cytidine-5'-DIphosphate + 0.00250986 prot_Q9CWA5 -> ADP + Cytidine-5'-Triphosphate | cytoplasm | 2.7.4.6 | Nme3 | -
Nucleoside-diphosphate kinase (ATP:CDP) (reversible) | ADP + Cytidine-5'-Triphosphate + 0.00250986 prot_Q9CWA5 -> ATP + Cytidine-5'-DIphosphate | cytoplasm | 2.7.4.6 | Nme3 | -
Nucleoside-diphosphate kinase (ATP:CDP) | ATP + Cytidine-5'-DIphosphate + 0.00217906 prot_B0LAA8 + 0.00187743 prot_Q5NC80 -> ADP + Cytidine-5'-Triphosphate | cytoplasm | 2.7.4.6 | Nme2 and Nme1 | -
Nucleoside-diphosphate kinase (ATP:CDP) (reversible) | ADP + Cytidine-5'-Triphosphate + 0.00217906 prot_B0LAA8 + 0.00187743 prot_Q5NC80 -> ATP + Cytidine-5'-DIphosphate | cytoplasm | 2.7.4.6 | Nme2 and Nme1 | -
Nucleoside-diphosphate kinase (ATP:CDP) | ATP + Cytidine-5'-DIphosphate + 29.4276 prot_A0A0G2JDJ4 -> ADP + Cytidine-5'-Triphosphate | cytoplasm | 2.7.4.6 | Nme6 | -
Nucleoside-diphosphate kinase (ATP:CDP) (reversible) | ADP + Cytidine-5'-Triphosphate + 38.7634 prot_A0A0G2JDJ4 -> ATP + Cytidine-5'-DIphosphate | cytoplasm | 2.7.4.6 | Nme6 | -
Nucleoside-diphosphate kinase (ATP:CDP) | ATP + Cytidine-5'-DIphosphate + 4.4434 prot_Q05BM9 -> ADP + Cytidine-5'-Triphosphate | cytoplasm | 2.7.4.6 | Nme7 | -
Nucleoside-diphosphate kinase (ATP:CDP) (reversible) | ADP + Cytidine-5'-Triphosphate + 5.03704 prot_Q05BM9 -> ATP + Cytidine-5'-DIphosphate | cytoplasm | 2.7.4.6 | Nme7 | -
Ribonucleoside-diphosphate reductase (CDP) | Cytidine-5'-DIphosphate + 24.931 prot_D3Z0D8 + 86.408 prot_P07742 + Reduced Thioredoxin -> Deoxycytidine-5'-Diphosphate + H2O + Oxidized Thioredoxin | cytoplasm | 1.17.4.1 | Rrm1 and Rrm2 | -
Cytidylate kinase (dCMP,dGTP) (reversible) | Deoxycytidine-5'-Diphosphate + Deoxyguanosine-5'-Diphosphate + 0.196918 prot_D6RIL5 -> Deoxycytidylic Acid + Deoxyguanosine-5'-Triphosphate | cytoplasm | - | Cmpk1 | -
Cytidylate kinase (dCMP,dGTP) | Deoxycytidylic Acid + Deoxyguanosine-5'-Triphosphate + 0.031905 prot_D6RIL5 -> Deoxycytidine-5'-Diphosphate + Deoxyguanosine-5'-Diphosphate | cytoplasm | - | Cmpk1 | -
Cytidylate kinase (dCMP,dCTP) (reversible) | 2 Deoxycytidine-5'-Diphosphate + 0.196918 prot_D6RIL5 -> Deoxycytidylic Acid + Deoxycytidine-5'-Triphosphate | cytoplasm | - | Cmpk1 | -
Cytidylate kinase (dCMP,dCTP) | Deoxycytidylic Acid + Deoxycytidine-5'-Triphosphate + 0.031905 prot_D6RIL5 -> 2 Deoxycytidine-5'-Diphosphate | cytoplasm | - | Cmpk1 | -
Cytidylate kinase (dCMP,dATP) (reversible) | Deoxyadenosine Diphosphate + Deoxycytidine-5'-Diphosphate + 0.049747 prot_D6RIL5 -> Deoxyadenosine Triphosphate + Deoxycytidylic Acid | cytoplasm | - | Cmpk1 | -
Adenylate kinase (d form) | Deoxyadenosine Monophosphate + Deoxyadenosine Triphosphate + 37.5499 prot_A0A0G2JGN7 -> 2 Deoxyadenosine Diphosphate | cytoplasm | - | Ak5 | -
Adenylate kinase (d form) (reversible) | 2 Deoxyadenosine Diphosphate + 55.5925 prot_A0A0G2JGN7 -> Deoxyadenosine Monophosphate + Deoxyadenosine Triphosphate | cytoplasm | - | Ak5 | -
Deoxyadenylate kinase | ATP + Deoxyadenosine Monophosphate + 0.0620381 prot_F7BP55 -> ADP + Deoxyadenosine Diphosphate | cytoplasm | 2.7.4.11, 2.7.4.13, 2.7.4.3 | Ak2 | -
Deoxyadenylate kinase (reversible) | ADP + Deoxyadenosine Diphosphate + 0.0449073 prot_F7BP55 -> ATP + Deoxyadenosine Monophosphate | cytoplasm | 2.7.4.11, 2.7.4.13, 2.7.4.3 | Ak2 | -
Deoxyadenylate kinase | ATP + Deoxyadenosine Monophosphate + 4.50203 prot_A0A0A6YXW8 -> ADP + Deoxyadenosine Diphosphate | cytoplasm | 2.7.4.11, 2.7.4.13, 2.7.4.3 | Ak1 | -
Deoxyadenylate kinase (reversible) | ADP + Deoxyadenosine Diphosphate + 19.0292 prot_A0A0A6YXW8 -> ATP + Deoxyadenosine Monophosphate | cytoplasm | 2.7.4.11, 2.7.4.13, 2.7.4.3 | Ak1 | -
Deoxyadenylate kinase | ATP + Deoxyadenosine Monophosphate + 0.0094158 prot_Q9D2H2 -> ADP + Deoxyadenosine Diphosphate | cytoplasm | 2.7.4.11, 2.7.4.13, 2.7.4.3 | Ak7 | -
Deoxyadenylate kinase (reversible) | ADP + Deoxyadenosine Diphosphate + 0.0094158 prot_Q9D2H2 -> ATP + Deoxyadenosine Monophosphate | cytoplasm | 2.7.4.11, 2.7.4.13, 2.7.4.3 | Ak7 | -
Deoxyadenylate kinase | ATP + Deoxyadenosine Monophosphate + 37.5499 prot_A0A0G2JGN7 -> ADP + Deoxyadenosine Diphosphate | cytoplasm | 2.7.4.11, 2.7.4.13, 2.7.4.3 | Ak5 | -
Deoxyadenylate kinase (reversible) | ADP + Deoxyadenosine Diphosphate + 55.5925 prot_A0A0G2JGN7 -> ATP + Deoxyadenosine Monophosphate | cytoplasm | 2.7.4.11, 2.7.4.13, 2.7.4.3 | Ak5 | -
Deoxyadenylate kinase | ATP + Deoxyadenosine Monophosphate + 0.242217 prot_A2ARF5 -> ADP + Deoxyadenosine Diphosphate | cytoplasm | 2.7.4.11, 2.7.4.13, 2.7.4.3 | Ak4 | -
Deoxyadenylate kinase (reversible) | ADP + Deoxyadenosine Diphosphate + 0.264905 prot_A2ARF5 -> ATP + Deoxyadenosine Monophosphate | cytoplasm | 2.7.4.11, 2.7.4.13, 2.7.4.3 | Ak4 | -
5'-nucleotidase (dAMP) | Deoxyadenosine Monophosphate + H2O + 0.755208 prot_A0A494BAN2 -> 2-Deoxyadenosine + Orthophosphate | cytoplasm | 3.1.3.5, 3.1.3.89 | Nt5c2 | -
Deoxyadenosine deaminase | 2-Deoxyadenosine + H2O + H+ + 0.061716 prot_P03958 -> Deoxyinosine + Ammonium | cytoplasm | 3.5.4.4 | Ada | -
Deoxyadenosine kinase | ATP + 2-Deoxyadenosine + 0.912804 prot_standard -> ADP + Deoxyadenosine Monophosphate + H+ | cytoplasm | 2.7.1.145, 2.7.1.74, 2.7.1.76 | - | -
5'-nucleotidase (dAMP) | Deoxyadenosine Monophosphate + H2O + 98.1623 prot_Q9JM14 -> 2-Deoxyadenosine + Orthophosphate | cytoplasm | 3.1.3.5, 3.1.3.89 | Nt5c | -
5'-nucleotidase (dAMP) | Deoxyadenosine Monophosphate + H2O + 5.9012 prot_A0A1W2P6J4 -> 2-Deoxyadenosine + Orthophosphate | cytoplasm | 3.1.3.5, 3.1.3.89 | Nt5c1b | -
5'-nucleotidase (dAMP) | Deoxyadenosine Monophosphate + H2O + 9.4162 prot_A3KFX0 -> 2-Deoxyadenosine + Orthophosphate | cytoplasm | 3.1.3.5, 3.1.3.89 | Nt5c1a | -
5'-nucleotidase (dAMP) | Deoxyadenosine Monophosphate + H2O + 0.0394465 prot_A0A0N4SVS9 -> 2-Deoxyadenosine + Orthophosphate | cytoplasm | 3.1.3.5, 3.1.3.89 | Nt5c3 | -
5'-nucleotidase (dAMP) | Deoxyadenosine Monophosphate + H2O + 14.7833 prot_Q61503 -> 2-Deoxyadenosine + Orthophosphate | cytoplasm | 3.1.3.5, 3.1.3.89 | Nt5e | -
Nucleoside-diphosphate kinase (ATP:dADP) | ATP + Deoxyadenosine Diphosphate + 0.00250986 prot_Q9CWA5 -> ADP + Deoxyadenosine Triphosphate | cytoplasm | 2.7.4.6 | Nme3 | -
Cytidylate kinase (dCMP,dATP) | Deoxyadenosine Triphosphate + Deoxycytidylic Acid + 0.031905 prot_D6RIL5 -> Deoxyadenosine Diphosphate + Deoxycytidine-5'-Diphosphate | cytoplasm | - | Cmpk1 | -
Nucleoside-diphosphate kinase (ATP:dADP) | ATP + Deoxyadenosine Diphosphate + 0.00217906 prot_B0LAA8 + 0.00187743 prot_Q5NC80 -> ADP + Deoxyadenosine Triphosphate | cytoplasm | 2.7.4.6 | Nme2 and Nme1 | -
Nucleoside-diphosphate kinase (ATP:dADP) (reversible) | ADP + Deoxyadenosine Triphosphate + 0.00250986 prot_Q9CWA5 -> ATP + Deoxyadenosine Diphosphate | cytoplasm | 2.7.4.6 | Nme3 | -
Nucleoside-diphosphate kinase (ATP:dADP) | ATP + Deoxyadenosine Diphosphate + 38.4085 prot_A0A0G2JDJ4 -> ADP + Deoxyadenosine Triphosphate | cytoplasm | 2.7.4.6 | Nme6 | -
Nucleoside-diphosphate kinase (ATP:dADP) (reversible) | ADP + Deoxyadenosine Triphosphate + 0.00217906 prot_B0LAA8 + 0.00187743 prot_Q5NC80 -> ATP + Deoxyadenosine Diphosphate | cytoplasm | 2.7.4.6 | Nme2 and Nme1 | -
Nucleoside-diphosphate kinase (ATP:dADP) | ATP + Deoxyadenosine Diphosphate + 7.34096 prot_Q05BM9 -> ADP + Deoxyadenosine Triphosphate | cytoplasm | 2.7.4.6 | Nme7 | -
Nucleoside-diphosphate kinase (ATP:dADP) (reversible) | ADP + Deoxyadenosine Triphosphate + 49.483 prot_A0A0G2JDJ4 -> ATP + Deoxyadenosine Diphosphate | cytoplasm | 2.7.4.6 | Nme6 | -
UMP kinase (dATP) (reversible) | Deoxyadenosine Diphosphate + 0.0393604 prot_D6RIL5 + Uridine Diphosphate -> Deoxyadenosine Triphosphate + Uridine-5'-Monophosphate | cytoplasm | - | Cmpk1 | -
Nucleoside-diphosphate kinase (ATP:dADP) (reversible) | ADP + Deoxyadenosine Triphosphate + 7.96003 prot_Q05BM9 -> ATP + Deoxyadenosine Diphosphate | cytoplasm | 2.7.4.6 | Nme7 | -
Ribonucleoside triphosphate reductase  ATP | Deoxyadenosine Triphosphate + H2O + 24.931 prot_D3Z0D8 + 86.408 prot_P07742 + 39.0843 prot_Q6PEE3 + Oxidized Thioredoxin -> ATP + Reduced Thioredoxin | cytoplasm | 1.17.4.2 | Rrm2b and Rrm1 and Rrm2 | -
Ribonucleoside-diphosphate reductase (ADP) | ADP + 24.931 prot_D3Z0D8 + 86.408 prot_P07742 + Reduced Thioredoxin -> Deoxyadenosine Diphosphate + H2O + Oxidized Thioredoxin | cytoplasm | 1.17.4.1 | Rrm1 and Rrm2 | -
Ribonucleoside triphosphate reductase  GTP (reversible) | Deoxyguanosine-5'-Triphosphate + H2O + 24.931 prot_D3Z0D8 + 86.408 prot_P07742 + 39.0843 prot_Q6PEE3 + Oxidized Thioredoxin -> GTP + Reduced Thioredoxin | cytoplasm | 1.17.4.2 | Rrm2b and Rrm1 and Rrm2 | -
Adenylosuccinate synthase | L-Aspartate + GTP + Inosine-5'-Monophosphate + 3.49067 prot_J3QN31 -> N6-(1,2-Dicarboxyethyl)-Adenosine Monophosphate + GDP + 2 H+ + Orthophosphate | cytoplasm | 6.3.4.4 | Adss1 | -
Cytidylate kinase (dCMP)(GTP) (reversible) | Deoxycytidine-5'-Diphosphate + GDP + 54.1056 prot_A0A0G2JGN7 -> Deoxycytidylic Acid + GTP | cytoplasm | - | Ak5 | -
Cytidylate kinase (dCMP,UTP) | Deoxycytidylic Acid + 0.031905 prot_D6RIL5 + Uridine-5'-TrIphosphate -> Deoxycytidine-5'-Diphosphate + Uridine Diphosphate | cytoplasm | - | Cmpk1 | -
Cytidylate kinase (dCMP,UTP) (reversible) | Deoxycytidine-5'-Diphosphate + 0.0393604 prot_D6RIL5 + Uridine Diphosphate -> Deoxycytidylic Acid + Uridine-5'-TrIphosphate | cytoplasm | - | Cmpk1 | -
Cytidylate kinase (dCMP) | ATP + Deoxycytidylic Acid + 0.031905 prot_D6RIL5 -> ADP + Deoxycytidine-5'-Diphosphate | cytoplasm | 2.7.4.13, 2.7.4.14, 2.7.4.25 | Cmpk1 | -
Cytidylate kinase (dCMP) (reversible) | ADP + Deoxycytidine-5'-Diphosphate + 0.196918 prot_D6RIL5 -> ATP + Deoxycytidylic Acid | cytoplasm | 2.7.4.13, 2.7.4.14, 2.7.4.25 | Cmpk1 | -
Cytidylate kinase (dCMP)(GTP) | Deoxycytidylic Acid + GTP + 37.6627 prot_A0A0G2JGN7 -> Deoxycytidine-5'-Diphosphate + GDP | cytoplasm | - | Ak5 | -
Nucleoside-diphosphatase (dCDP) | Deoxycytidine-5'-Diphosphate + H2O + 3.32537 prot_Q9QY93 -> Deoxycytidylic Acid + H+ + Orthophosphate | cytoplasm | 3.6.1.12, 3.6.1.6 | Dctpp1 | -
Nucleoside-diphosphate kinase (ATP:dCDP) | ATP + Deoxycytidine-5'-Diphosphate + 0.00250986 prot_Q9CWA5 -> ADP + Deoxycytidine-5'-Triphosphate | cytoplasm | 2.7.4.6 | Nme3 | -
Nucleoside-diphosphate kinase (ATP:dCDP) (reversible) | ADP + Deoxycytidine-5'-Triphosphate + 0.00250986 prot_Q9CWA5 -> ATP + Deoxycytidine-5'-Diphosphate | cytoplasm | 2.7.4.6 | Nme3 | -
Nucleoside-diphosphate kinase (ATP:dCDP) | ATP + Deoxycytidine-5'-Diphosphate + 0.00217906 prot_B0LAA8 + 0.00187743 prot_Q5NC80 -> ADP + Deoxycytidine-5'-Triphosphate | cytoplasm | 2.7.4.6 | Nme2 and Nme1 | -
Nucleoside-diphosphate kinase (ATP:dCDP) (reversible) | ADP + Deoxycytidine-5'-Triphosphate + 0.00217906 prot_B0LAA8 + 0.00187743 prot_Q5NC80 -> ATP + Deoxycytidine-5'-Diphosphate | cytoplasm | 2.7.4.6 | Nme2 and Nme1 | -
Nucleoside-diphosphate kinase (ATP:dCDP) | ATP + Deoxycytidine-5'-Diphosphate + 0.00181082 prot_A0A0G2JDJ4 -> ADP + Deoxycytidine-5'-Triphosphate | cytoplasm | 2.7.4.6 | Nme6 | -
Nucleoside-diphosphate kinase (ATP:dCDP) (reversible) | ADP + Deoxycytidine-5'-Triphosphate + 43.648 prot_A0A0G2JDJ4 -> ATP + Deoxycytidine-5'-Diphosphate | cytoplasm | 2.7.4.6 | Nme6 | -
Nucleoside-diphosphate kinase (ATP:dCDP) | ATP + Deoxycytidine-5'-Diphosphate + 0.00568159 prot_Q05BM9 -> ADP + Deoxycytidine-5'-Triphosphate | cytoplasm | 2.7.4.6 | Nme7 | -
Nucleoside-diphosphate kinase (ATP:dCDP) (reversible) | ADP + Deoxycytidine-5'-Triphosphate + 5.60656 prot_Q05BM9 -> ATP + Deoxycytidine-5'-Diphosphate | cytoplasm | 2.7.4.6 | Nme7 | -
UMP kinase (dCTP) (reversible) | Deoxycytidine-5'-Diphosphate + 0.0393604 prot_D6RIL5 + Uridine Diphosphate -> Deoxycytidine-5'-Triphosphate + Uridine-5'-Monophosphate | cytoplasm | - | Cmpk1 | -
Ribonucleoside triphosphate reductase  CTP (reversible) | Deoxycytidine-5'-Triphosphate + H2O + 24.931 prot_D3Z0D8 + 86.408 prot_P07742 + 39.0843 prot_Q6PEE3 + Oxidized Thioredoxin -> Cytidine-5'-Triphosphate + Reduced Thioredoxin | cytoplasm | 1.17.4.2 | Rrm2b and Rrm1 and Rrm2 | -
Ribonucleoside triphosphate reductase  CTP | Cytidine-5'-Triphosphate + 24.931 prot_D3Z0D8 + 86.408 prot_P07742 + 39.0843 prot_Q6PEE3 + Reduced Thioredoxin -> Deoxycytidine-5'-Triphosphate + H2O + Oxidized Thioredoxin | cytoplasm | 1.17.4.2 | Rrm2b and Rrm1 and Rrm2 | -
UMP kinase (dCTP) | Deoxycytidine-5'-Triphosphate + 0.0442202 prot_D6RIL5 + Uridine-5'-Monophosphate -> Deoxycytidine-5'-Diphosphate + Uridine Diphosphate | cytoplasm | - | Cmpk1 | -
Nucleoside-diphosphate kinase (ATP:UDP) | ATP + 0.00250986 prot_Q9CWA5 + Uridine Diphosphate -> ADP + Uridine-5'-TrIphosphate | cytoplasm | 2.7.4.6 | Nme3 | -
CTP synthase  NH3 | ATP + Ammonium + 0.493849 prot_Q3TPP2 + Uridine-5'-TrIphosphate -> ADP + Cytidine-5'-Triphosphate + 2 H+ + Orthophosphate | cytoplasm | 6.3.4.2 | Ctps1 | -
UMP kinase (CTP) | Cytidine-5'-Triphosphate + 0.0297953 prot_D6RIL5 + Uridine-5'-Monophosphate -> Cytidine-5'-DIphosphate + Uridine Diphosphate | cytoplasm | - | Cmpk1 | -
Ribonucleoside-diphosphate reductase (CDP) | Cytidine-5'-DIphosphate + 39.0843 prot_Q6PEE3 + Reduced Thioredoxin -> Deoxycytidine-5'-Diphosphate + H2O + Oxidized Thioredoxin | cytoplasm | 1.17.4.1 | Rrm2b | -
Ribonucleoside triphosphate reductase  UTP (reversible) | Deoxyuridine-5'-Triphosphate + H2O + 24.931 prot_D3Z0D8 + 86.408 prot_P07742 + 39.0843 prot_Q6PEE3 + Oxidized Thioredoxin -> Reduced Thioredoxin + Uridine-5'-TrIphosphate | cytoplasm | 1.17.4.2 | Rrm2b and Rrm1 and Rrm2 | -
Ribonucleoside-diphosphate reductase (ADP) | ADP + 39.0843 prot_Q6PEE3 + Reduced Thioredoxin -> Deoxyadenosine Diphosphate + H2O + Oxidized Thioredoxin | cytoplasm | 1.17.4.1 | Rrm2b | -
Thioredoxin reductase (NADPH) | H+ + NADPH + 0.812397 prot_A0A1W2P6U1 + Oxidized Thioredoxin -> NADP+ + Reduced Thioredoxin | cytoplasm | 1.6.4.5, 1.8.1.9 | Txnrd1 | -
Ribonucleoside-diphosphate reductase (GDP) | GDP + 24.931 prot_D3Z0D8 + 86.408 prot_P07742 + Reduced Thioredoxin -> Deoxyguanosine-5'-Diphosphate + H2O + Oxidized Thioredoxin | cytoplasm | 1.17.4.1 | Rrm1 and Rrm2 | -
Deoxyguanylate kinase (dGMP:ATP) (reversible) | ADP + Deoxyguanosine-5'-Diphosphate + 0.0956151 prot_G3UYV3 -> ATP + Dgmp | cytoplasm | 2.7.4.12, 2.7.4.13, 2.7.4.8 | Guk1 | -
Deoxyguanylate kinase (dGMP:ATP) | ATP + Dgmp + 0.0158851 prot_G3UYV3 -> ADP + Deoxyguanosine-5'-Diphosphate | cytoplasm | 2.7.4.12, 2.7.4.13, 2.7.4.8 | Guk1 | -
Nucleoside-diphosphate kinase (ATP:dGDP) | ATP + Deoxyguanosine-5'-Diphosphate + 0.00250986 prot_Q9CWA5 -> ADP + Deoxyguanosine-5'-Triphosphate | cytoplasm | 2.7.4.6 | Nme3 | -
Nucleoside-diphosphate kinase (ATP:dGDP) (reversible) | ADP + Deoxyguanosine-5'-Triphosphate + 0.00250986 prot_Q9CWA5 -> ATP + Deoxyguanosine-5'-Diphosphate | cytoplasm | 2.7.4.6 | Nme3 | -
Nucleoside-diphosphate kinase (ATP:dGDP) | ATP + Deoxyguanosine-5'-Diphosphate + 0.00217906 prot_B0LAA8 + 0.00187743 prot_Q5NC80 -> ADP + Deoxyguanosine-5'-Triphosphate | cytoplasm | 2.7.4.6 | Nme2 and Nme1 | -
Nucleoside-diphosphate kinase (ATP:dGDP) (reversible) | ADP + Deoxyguanosine-5'-Triphosphate + 0.00217906 prot_B0LAA8 + 0.00187743 prot_Q5NC80 -> ATP + Deoxyguanosine-5'-Diphosphate | cytoplasm | 2.7.4.6 | Nme2 and Nme1 | -
Nucleoside-diphosphate kinase (ATP:dGDP) | ATP + Deoxyguanosine-5'-Diphosphate + 0.00181082 prot_A0A0G2JDJ4 -> ADP + Deoxyguanosine-5'-Triphosphate | cytoplasm | 2.7.4.6 | Nme6 | -
Nucleoside-diphosphate kinase (ATP:dGDP) (reversible) | ADP + Deoxyguanosine-5'-Triphosphate + 0.00181082 prot_A0A0G2JDJ4 -> ATP + Deoxyguanosine-5'-Diphosphate | cytoplasm | 2.7.4.6 | Nme6 | -
Nucleoside-diphosphate kinase (ATP:dGDP) | ATP + Deoxyguanosine-5'-Diphosphate + 0.00568159 prot_Q05BM9 -> ADP + Deoxyguanosine-5'-Triphosphate | cytoplasm | 2.7.4.6 | Nme7 | -
Nucleoside-diphosphate kinase (ATP:dGDP) (reversible) | ADP + Deoxyguanosine-5'-Triphosphate + 0.00568159 prot_Q05BM9 -> ATP + Deoxyguanosine-5'-Diphosphate | cytoplasm | 2.7.4.6 | Nme7 | -
UMP kinase (dGTP) (reversible) | Deoxyguanosine-5'-Diphosphate + 0.0393604 prot_D6RIL5 + Uridine Diphosphate -> Deoxyguanosine-5'-Triphosphate + Uridine-5'-Monophosphate | cytoplasm | - | Cmpk1 | -
UMP kinase (dGTP) | Deoxyguanosine-5'-Triphosphate + 0.0442202 prot_D6RIL5 + Uridine-5'-Monophosphate -> Deoxyguanosine-5'-Diphosphate + Uridine Diphosphate | cytoplasm | - | Cmpk1 | -
Nucleoside-diphosphate kinase (ATP:UDP) | ATP + 0.00217906 prot_B0LAA8 + 0.00187743 prot_Q5NC80 + Uridine Diphosphate -> ADP + Uridine-5'-TrIphosphate | cytoplasm | 2.7.4.6 | Nme2 and Nme1 | -
CTP synthase  NH3 | ATP + Ammonium + 0.340853 prot_A2AEQ5 + Uridine-5'-TrIphosphate -> ADP + Cytidine-5'-Triphosphate + 2 H+ + Orthophosphate | cytoplasm | 6.3.4.2 | Ctps2 | -
Nucleoside-diphosphate kinase (ATP:UDP) (reversible) | ADP + 0.00250986 prot_Q9CWA5 + Uridine-5'-TrIphosphate -> ATP + Uridine Diphosphate | cytoplasm | 2.7.4.6 | Nme3 | -
Nucleoside-diphosphate kinase (ATP:UDP) | ATP + 36.9428 prot_A0A0G2JDJ4 + Uridine Diphosphate -> ADP + Uridine-5'-TrIphosphate | cytoplasm | 2.7.4.6 | Nme6 | -
Nucleoside-diphosphate kinase (ATP:UDP) (reversible) | ADP + 0.00217906 prot_B0LAA8 + 0.00187743 prot_Q5NC80 + Uridine-5'-TrIphosphate -> ATP + Uridine Diphosphate | cytoplasm | 2.7.4.6 | Nme2 and Nme1 | -
Nucleoside-diphosphate kinase (ATP:UDP) | ATP + 5.21075 prot_Q05BM9 + Uridine Diphosphate -> ADP + Uridine-5'-TrIphosphate | cytoplasm | 2.7.4.6 | Nme7 | -
Nucleoside-diphosphate kinase (ATP:UDP) (reversible) | ADP + 47.6712 prot_A0A0G2JDJ4 + Uridine-5'-TrIphosphate -> ATP + Uridine Diphosphate | cytoplasm | 2.7.4.6 | Nme6 | -
Ribonucleoside-diphosphate reductase (UDP) | 24.931 prot_D3Z0D8 + 86.408 prot_P07742 + Reduced Thioredoxin + Uridine Diphosphate -> Deoxyuridine-5'-Diphosphate + H2O + Oxidized Thioredoxin | cytoplasm | 1.17.4.1 | Rrm1 and Rrm2 | -
DUTP:cytidine 5'-phosphotransferase (reversible) | Cytidine 5'-Monophosphate + Deoxyuridine-5'-Diphosphate + H+ + 0.00260674 prot_Q3V218 -> Cytidine + Deoxyuridine-5'-Triphosphate | cytoplasm | 2.7.1.48 | Uck1 | -
ATP:cytidine 5'-phosphotransferase | ATP + Cytidine + 0.0263278 prot_Q99KT8 -> ADP + Cytidine 5'-Monophosphate + H+ | cytoplasm | 2.7.1.213, 2.7.1.48 | Uck2 | -
DUTP:cytidine 5'-phosphotransferase (reversible) | Cytidine 5'-Monophosphate + Deoxyuridine-5'-Diphosphate + H+ + 0.0252512 prot_Q99KT8 -> Cytidine + Deoxyuridine-5'-Triphosphate | cytoplasm | 2.7.1.48 | Uck2 | -
ATP:cytidine 5'-phosphotransferase | ATP + Cytidine + 0.614757 prot_Q3V218 -> ADP + Cytidine 5'-Monophosphate + H+ | cytoplasm | 2.7.1.213, 2.7.1.48 | Uck1 | -
DUTP:cytidine 5'-phosphotransferase | Cytidine + Deoxyuridine-5'-Triphosphate + 0.614757 prot_Q3V218 -> Cytidine 5'-Monophosphate + Deoxyuridine-5'-Diphosphate + H+ | cytoplasm | 2.7.1.48 | Uck1 | -
DUTP:uridine 5'-phosphotransferase (reversible) | Deoxyuridine-5'-Diphosphate + H+ + 0.00260674 prot_Q3V218 + Uridine-5'-Monophosphate -> Deoxyuridine-5'-Triphosphate + Uridine | cytoplasm | 2.7.1.48 | Uck1 | -
DUTP:cytidine 5'-phosphotransferase | Cytidine + Deoxyuridine-5'-Triphosphate + 0.0263278 prot_Q99KT8 -> Cytidine 5'-Monophosphate + Deoxyuridine-5'-Diphosphate + H+ | cytoplasm | 2.7.1.48 | Uck2 | -
DUTP:uridine 5'-phosphotransferase (reversible) | Deoxyuridine-5'-Diphosphate + H+ + 0.0506662 prot_Q99KT8 + Uridine-5'-Monophosphate -> Deoxyuridine-5'-Triphosphate + Uridine | cytoplasm | 2.7.1.48 | Uck2 | -
DUTP:uridine 5'-phosphotransferase | Deoxyuridine-5'-Triphosphate + 0.00260674 prot_Q3V218 + Uridine -> Deoxyuridine-5'-Diphosphate + H+ + Uridine-5'-Monophosphate | cytoplasm | 2.7.1.48 | Uck1 | -
DUTP:uridine 5'-phosphotransferase (reversible) | Deoxyuridine-5'-Diphosphate + H+ + 0.013835 prot_D6RJ84 + Uridine-5'-Monophosphate -> Deoxyuridine-5'-Triphosphate + Uridine | cytoplasm | 2.7.1.48 | Uckl1 | -
DUTP:uridine 5'-phosphotransferase | Deoxyuridine-5'-Triphosphate + 0.0600854 prot_Q99KT8 + Uridine -> Deoxyuridine-5'-Diphosphate + H+ + Uridine-5'-Monophosphate | cytoplasm | 2.7.1.48 | Uck2 | -
Nucleoside-diphosphatase (dUDP) | Deoxyuridine-5'-Diphosphate + H2O + 6213.19 prot_Q6GRA7 -> Deoxyuridine-5'-Monophosphate + H+ + Orthophosphate | cytoplasm | 3.6.1.23 | Dtymk | -
Thymidylate synthase | Deoxyuridine-5'-Monophosphate + 5,10-Methylenetetrahydrofolate + 0.113218 prot_A0A0G2JF03 -> 7,8-Dihydrofolate + Deoxythymidine-5'-Phosphate | cytoplasm | 2.1.1.45 | Tyms | -
DTMP kinase | ATP + Deoxythymidine-5'-Phosphate + 0.267836 prot_Q6GRA7 -> ADP + Deoxythymidine-5'-Diphosphate | cytoplasm | 2.7.4.12, 2.7.4.13, 2.7.4.9 | Dtymk | -
Nucleoside-diphosphate kinase (ATP:dTDP) | ATP + Deoxythymidine-5'-Diphosphate + 0.00250986 prot_Q9CWA5 -> ADP + Deoxythymidine-5'-Triphosphate | cytoplasm | 2.7.4.6 | Nme3 | -
Nucleoside-diphosphate kinase (ATP:dTDP) (reversible) | ADP + Deoxythymidine-5'-Triphosphate + 0.00250986 prot_Q9CWA5 -> ATP + Deoxythymidine-5'-Diphosphate | cytoplasm | 2.7.4.6 | Nme3 | -
Nucleoside-diphosphate kinase (ATP:dTDP) | ATP + Deoxythymidine-5'-Diphosphate + 0.00217906 prot_B0LAA8 + 0.00187743 prot_Q5NC80 -> ADP + Deoxythymidine-5'-Triphosphate | cytoplasm | 2.7.4.6 | Nme2 and Nme1 | -
Nucleoside-diphosphate kinase (ATP:dTDP) (reversible) | ADP + Deoxythymidine-5'-Triphosphate + 0.00217906 prot_B0LAA8 + 0.00187743 prot_Q5NC80 -> ATP + Deoxythymidine-5'-Diphosphate | cytoplasm | 2.7.4.6 | Nme2 and Nme1 | -
Nucleoside-diphosphate kinase (ATP:dTDP) | ATP + Deoxythymidine-5'-Diphosphate + 0.00181082 prot_A0A0G2JDJ4 -> ADP + Deoxythymidine-5'-Triphosphate | cytoplasm | 2.7.4.6 | Nme6 | -
Nucleoside-diphosphate kinase (ATP:dTDP) (reversible) | ADP + Deoxythymidine-5'-Triphosphate + 36.5494 prot_A0A0G2JDJ4 -> ATP + Deoxythymidine-5'-Diphosphate | cytoplasm | 2.7.4.6 | Nme6 | -
Nucleoside-diphosphate kinase (ATP:dTDP) | ATP + Deoxythymidine-5'-Diphosphate + 0.00568159 prot_Q05BM9 -> ADP + Deoxythymidine-5'-Triphosphate | cytoplasm | 2.7.4.6 | Nme7 | -
Nucleoside-diphosphate kinase (ATP:dTDP) (reversible) | ADP + Deoxythymidine-5'-Triphosphate + 7.28095 prot_Q05BM9 -> ATP + Deoxythymidine-5'-Diphosphate | cytoplasm | 2.7.4.6 | Nme7 | -
Uridylate kinase (dUMP) | ATP + Deoxyuridine-5'-Monophosphate + 0.912804 prot_standard -> ADP + Deoxyuridine-5'-Diphosphate | cytoplasm | 2.7.4.13, 2.7.4.4, 2.7.4.9 | - | -
Nucleoside-diphosphate kinase (ATP:dUDP) | ATP + Deoxyuridine-5'-Diphosphate + 0.00250986 prot_Q9CWA5 -> ADP + Deoxyuridine-5'-Triphosphate | cytoplasm | 2.7.4.6 | Nme3 | -
DUTP:uridine 5'-phosphotransferase | Deoxyuridine-5'-Triphosphate + 0.013835 prot_D6RJ84 + Uridine -> Deoxyuridine-5'-Diphosphate + H+ + Uridine-5'-Monophosphate | cytoplasm | 2.7.1.48 | Uckl1 | -
Nucleoside-diphosphate kinase (ATP:dUDP) | ATP + Deoxyuridine-5'-Diphosphate + 0.00217906 prot_B0LAA8 + 0.00187743 prot_Q5NC80 -> ADP + Deoxyuridine-5'-Triphosphate | cytoplasm | 2.7.4.6 | Nme2 and Nme1 | -
Nucleoside-diphosphate kinase (ATP:dUDP) (reversible) | ADP + Deoxyuridine-5'-Triphosphate + 0.00250986 prot_Q9CWA5 -> ATP + Deoxyuridine-5'-Diphosphate | cytoplasm | 2.7.4.6 | Nme3 | -
Nucleoside-diphosphate kinase (ATP:dUDP) | ATP + Deoxyuridine-5'-Diphosphate + 42.1379 prot_A0A0G2JDJ4 -> ADP + Deoxyuridine-5'-Triphosphate | cytoplasm | 2.7.4.6 | Nme6 | -
Nucleoside-diphosphate kinase (ATP:dUDP) (reversible) | ADP + Deoxyuridine-5'-Triphosphate + 0.00217906 prot_B0LAA8 + 0.00187743 prot_Q5NC80 -> ATP + Deoxyuridine-5'-Diphosphate | cytoplasm | 2.7.4.6 | Nme2 and Nme1 | -

Subsystem: Nucleotide interconversion